Genome-scale model of Yarrowia lipolytica W29 (yhong075-sketch/iyali26_gem): Transport, ER membrane to Golgi membrane
Organism: Yarrowia lipolytica
5 reactions.

1. diglyceride transport, ER membrane-Golgi membrane
   diglyceride [endosomal membrane] => diglyceride [Golgi membrane] Closed in the default model.

2. phosphatidate transport, ER membrane-Golgi membrane
   phosphatidate [endosomal membrane] <=> phosphatidate [Golgi membrane]

3. 1-phosphatidyl-1D-myo-inositol transport, ER membrane-Golgi membrane
   1-phosphatidyl-1D-myo-inositol [endosomal membrane] <=> 1-phosphatidyl-1D-myo-inositol [Golgi membrane]

4. phosphatidyl-L-serine transport, ER membrane-Golgi membrane
   phosphatidyl-L-serine [endosomal membrane] <=> phosphatidyl-L-serine [Golgi membrane]

5. phosphatidylethanolamine transport, Golgi membrane-ER membrane
   phosphatidylethanolamine [Golgi membrane] <=> phosphatidylethanolamine [endosomal membrane]